One subsystem of KBase model GCF_000304735.1, a genome-scale metabolic model of Borreliella afzelii HLJ01: 5 reactions.
The model file names no subsystems; reactions are grouped by the subsystem or pathway that their identifiers have in BiGG, VMH, KEGG or MetaCyc, so a group may be only a fragment of its pathway.

- L-2-Amino-6-oxopimelate -> H2O + H+ + tetrahydrodipicolinate in the cytosol. rxn03012 (EC 3.5.99.-), no gene assigned.
- H+ + meso-2,6-Diaminopimelate -> CO2 + L-Lysine in the cytosol. meso-2,6-diaminoheptanedioate carboxy-lyase (L-lysine-forming) (EC 4.1.1.20), no gene assigned.
- NADPH + H+ + Dihydrodipicolinate -> NADP + tetrahydrodipicolinate in the cytosol. 2,3,4,5-Tetrahydrodipicolinate:NADP+ oxidoreductase (EC 1.3.1.26), no gene assigned.
- ATP + meso-2,6-Diaminopimelate + UDP-N-acetylmuramoyl-L-alanyl-D-glutamate -> ADP + Phosphate + H+ + UDP-N-acetylmuramoyl-L-alanyl-D-gamma-glutamyl-meso-2-6-diaminopimelate in the cytosol. UDP-N-acetylmuramoyl-L-alanyl-D-glutamate:(L)-meso-2,6-diaminoheptanedioate gamma-ligase (ADP-forming) (EC 6.3.2.13), no gene assigned.
- ATP + Ala-Ala + UDP-N-acetylmuramoyl-L-alanyl-D-gamma-glutamyl-meso-2-6-diaminopimelate -> ADP + Phosphate + H+ + UDP-N-acetylmuramoyl-L-alanyl-D-glutamyl-6-carboxy-L-lysyl-D-alanyl- D-alanine in the cytosol. UDP-N-acetylmuramoyl-L-alanyl-D-glutamyl-meso-2,6-diaminoheptanedioate:D-alanyl-D-alanine ligase(ADP-forming) (EC 6.3.2.10, 6.3.2.15), no gene assigned.

Subsystem: Lysine biosynthesis